Path2Models BMID000000141561: Alanine, aspartate and glutamate metabolism
Organism: Lactobacillus reuteri (strain ATCC 55730 / SD2112)
21 reactions and 43 genes.
The model assigns no subsystems; reactions are grouped by the KEGG pathway of their KEGG reaction, so a group may be only a fragment of its pathway. Arrows are two-way because the pipeline did not curate directions.

1. 5-phosphoribosylamine:diphosphate phospho-alpha-D-ribosyltransferase (glutamate-amidating), EC 2.4.2.14
   H2O + L-glutamine zwitterion + 5-phosphoribosyl diphosphate <=> diphosphate(3-) + 5-phosphonato-D-ribosylaminium(1-) + L-glutamate  (intracellular)
   Genes: HMPREF0538_21293 or MetaCyc_GH1M_1341_MONOMER

2. hydrogen-carbonate:L-glutamine amido-ligase (ADP-forming, carbamate-phosphorylating), EC 6.3.5.5
   H2O + 2 ATP + L-glutamine zwitterion + bicarbonate <=> 2 H(+) + carbamoyl phosphate(2-) + 2 ADP + L-glutamate + phosphate  (intracellular)
   Genes: HMPREF0538_21228 or HMPREF0538_21229 or HMPREF0538_22199 or HMPREF0538_22200 or MetaCyc_GH1M_1276_MONOMER or MetaCyc_GH1M_1277_MONOMER or MetaCyc_GH1M_2309_MONOMER or MetaCyc_GH1M_2310_MONOMER

3. carbamoyl-phosphate:L-aspartate carbamoyltransferase, EC 2.1.3.2
   H(+) + N-carbamoyl-L-aspartate(2-) + phosphate <=> carbamoyl phosphate(2-) + L-aspartate(1-)  (intracellular)
   Genes: HMPREF0538_21266 or MetaCyc_GH1M_1314_MONOMER

4. IMP:L-aspartate ligase (GDP-forming), EC 6.3.4.4
   H(+) + IMP(2-) + L-aspartate(1-) + GTP <=> 2 H(+) + GDP(2-) + N(6)-(1,2-dicarboxylatoethyl)-AMP(4-) + phosphate  (intracellular)
   Genes: HMPREF0538_21213 or MetaCyc_GH1M_1259_MONOMER

5. N6-(1,2-dicarboxyethyl)AMP AMP-lyase (fumarate-forming), EC 4.3.2.2
   AMP + fumarate(2-) <=> N(6)-(1,2-dicarboxylatoethyl)-AMP(4-)  (intracellular)
   Genes: HMPREF0538_21288 or MetaCyc_GH1M_1336_MONOMER

6. L-aspartate:ammonia ligase (AMP-forming), EC 6.3.1.1, 6.3.5.4
   H(+) + diphosphate(3-) + AMP + L-asparagine zwitterion <=> NH4(+) + ATP + L-aspartate(1-)  (intracellular)
   Genes: HMPREF0538_21101 or HMPREF0538_21112 or HMPREF0538_21145 or MetaCyc_GH1M_1144_MONOMER or MetaCyc_GH1M_1189_MONOMER

7. L-aspartate:L-glutamine amido-ligase (AMP-forming), EC 6.3.5.4
   H2O + ATP + L-glutamine zwitterion + L-aspartate(1-) <=> H(+) + diphosphate(3-) + AMP + L-asparagine zwitterion + L-glutamate  (intracellular)
   Genes: HMPREF0538_21145 or HMPREF0538_21101 or HMPREF0538_21112 or MetaCyc_GH1M_1189_MONOMER

8. L-Asparagine amidohydrolase, EC 3.5.1.1, 3.5.1.38, 3.5.5.4
   NH4(+) + L-aspartate(1-) <=> L-asparagine zwitterion + H2O  (intracellular)
   Genes: HMPREF0538_21112 or HMPREF0538_21101 or HMPREF0538_21145 or MetaCyc_GH1M_1155_MONOMER

9. 4-aminobutanoate:2-oxoglutarate aminotransferase, EC 2.6.1.19
   4-oxobutanoate + L-glutamate <=> 4-aminobutanoate + 2-oxoglutarate  (intracellular)
   Genes: HMPREF0538_21375

10. 4-aminobutyrate transaminase (pyruvate dependent), EC 2.6.1.-, 2.6.1.96
   4-oxobutanoate + L-alanine zwitterion <=> 4-aminobutanoate + pyruvate  (intracellular)
   Genes: HMPREF0538_21375

11. L-glutamate:NAD+ oxidoreductase (transaminating), EC 1.4.1.14
   H(+) + NADH(2-) + 2-oxoglutarate + L-glutamine zwitterion <=> NAD(+) + 2 L-glutamate  (intracellular)
   Genes: HMPREF0538_21145

12. L-Glutamate:ammonia ligase (ADP-forming), EC 6.3.1.2
   H(+) + L-glutamine zwitterion + ADP + phosphate <=> NH4(+) + ATP + L-glutamate  (intracellular)
   Genes: HMPREF0538_20212 or HMPREF0538_21427 or MetaCyc_GH1M_224_MONOMER

13. L-Glutamine amidohydrolase, EC 1.4.1.13, 1.4.7.1, 3.5.1.2, 3.5.1.38, 4.3.3.6, 6.3.5.4, 6.3.5.5
   H2O + L-glutamine zwitterion <=> NH4(+) + L-glutamate  (intracellular)
   Genes: HMPREF0538_21427 or HMPREF0538_20212 or MetaCyc_GH1M_338_MONOMER or MetaCyc_GH1M_1189_MONOMER or MetaCyc_GH1M_1276_MONOMER or MetaCyc_GH1M_1277_MONOMER or MetaCyc_GH1M_1483_MONOMER or MetaCyc_GH1M_2309_MONOMER or MetaCyc_GH1M_2310_MONOMER

14. L-glutamine:D-fructose-6-phosphate isomerase (deaminating), EC 2.6.1.16
   L-glutamine zwitterion + beta-D-fructofuranose 6-phosphate(2-) <=> 2-ammonio-2-deoxy-D-glucopyranose 6-phosphate(1-) + L-glutamate  (intracellular)
   Genes: HMPREF0538_21631 or HMPREF0538_20053 or HMPREF0538_21384 or MetaCyc_GH1M_1701_MONOMER

15. L-Glutamate:NADP+ oxidoreductase (transaminating), EC 1.4.1.13
   H(+) + 2-oxoglutarate + L-glutamine zwitterion + NADPH <=> NADP(+) + 2 L-glutamate  (intracellular)
   Genes: HMPREF0538_21145 or MetaCyc_GH1M_338_MONOMER

16. L-Aspartate:2-oxoglutarate aminotransferase, EC 2.6.1.1
   oxaloacetate + L-glutamate <=> 2-oxoglutarate + L-aspartate(1-)  (intracellular)
   Genes: MetaCyc_GH1M_2107_MONOMER

17. L-Glutamate:NADP+ oxidoreductase (deaminating), EC 1.4.1.13, 1.4.1.2, 1.4.1.3, 1.4.1.4
   H2O + NADP(+) + L-glutamate <=> H(+) + NH4(+) + 2-oxoglutarate + NADPH  (intracellular)
   Genes: MetaCyc_GH1M_338_MONOMER

18. Carbon-dioxide:ammonia ligase (ADP-forming,carbamate-phosphorylating), EC 6.3.4.16
   3 H(+) + carbamoyl phosphate(2-) + 2 ADP + phosphate <=> CO(2) + NH4(+) + H2O + 2 ATP  (intracellular)
   Genes: HMPREF0538_21648

19. aspartate racemase, EC 5.1.1.13
   D-aspartate(1-) <=> L-aspartate(1-)  (intracellular)
   Genes: HMPREF0538_20438 or HMPREF0538_21486 or MetaCyc_GH1M_469_MONOMER or MetaCyc_GH1M_470_MONOMER or MetaCyc_GH1M_1552_MONOMER

20. L-Citrulline:L-aspartate ligase (AMP-forming), EC 6.3.4.5
   H(+) + diphosphate(3-) + AMP + (N(omega)-L-arginino)succinate(1-) <=> L-citrulline zwitterion + ATP + L-aspartate(1-)  (intracellular)
   Genes: HMPREF0538_21985 or MetaCyc_GH1M_2093_MONOMER

21. 2-(Nomega-L-arginino)succinate arginine-lyase (fumarate-forming), EC 4.3.2.1
   L-argininium(1+) + fumarate(2-) <=> (N(omega)-L-arginino)succinate(1-)  (intracellular)
   Genes: HMPREF0538_21986 or MetaCyc_GH1M_2094_MONOMER

Genes: HMPREF0538_21293, MetaCyc_GH1M_1341_MONOMER, HMPREF0538_21288, MetaCyc_GH1M_1336_MONOMER, HMPREF0538_21213, MetaCyc_GH1M_1259_MONOMER, HMPREF0538_21228, HMPREF0538_21229, HMPREF0538_22199, HMPREF0538_22200, MetaCyc_GH1M_1276_MONOMER, MetaCyc_GH1M_1277_MONOMER, MetaCyc_GH1M_2309_MONOMER, MetaCyc_GH1M_2310_MONOMER, HMPREF0538_21266, MetaCyc_GH1M_1314_MONOMER, HMPREF0538_21101, HMPREF0538_21112, HMPREF0538_21145, MetaCyc_GH1M_1144_MONOMER, MetaCyc_GH1M_1189_MONOMER, MetaCyc_GH1M_1155_MONOMER, HMPREF0538_20438, HMPREF0538_21486, MetaCyc_GH1M_469_MONOMER, MetaCyc_GH1M_470_MONOMER, MetaCyc_GH1M_1552_MONOMER, HMPREF0538_21985, MetaCyc_GH1M_2093_MONOMER, HMPREF0538_21986, MetaCyc_GH1M_2094_MONOMER, HMPREF0538_21375, HMPREF0538_20212, HMPREF0538_21427, MetaCyc_GH1M_224_MONOMER, MetaCyc_GH1M_338_MONOMER, MetaCyc_GH1M_1483_MONOMER, HMPREF0538_21631, HMPREF0538_20053, HMPREF0538_21384, MetaCyc_GH1M_1701_MONOMER, HMPREF0538_21648, MetaCyc_GH1M_2107_MONOMER